Pathway: Bacterial chemotaxis - Methanobacterium sp. ERen5
KEGG pathway meer02030
Organism: Methanobacterium sp. ERen5 (Prokaryotes > Archaea > Methanobacteriota > Methanobacterium)
Derived from the reference map by orthology, which does not show that the pathway is active here.
Class: Cellular Processes > Cell motility

Chemotaxis is the process by which cells sense chemical gradients in their environment and then move towards more favorable conditions. In chemotaxis, events at the receptors control autophosphorylation of the CheA histidine kinase, and the phosphohistidine is the substrate for the response regulator CheY, which catalyzes the transfer of the phosphoryl group to a conserved aspartate. The resulting CheY-P can interact with the switch mechanism in the motor. This interaction causes a change in behavior, such as in direction or speed of rotation of flagella.

Genes:
NKF70_13970: chemotaxis protein CheB [K03412; EC 3.1.1.61, 3.5.1.44]
NKF70_13975: PAS domain-containing protein [K13924; EC 2.1.1.80, 3.1.1.61]
